One subsystem of lane122s000603_bin.3.o (franciscozorrilla/soil_auxo), a genome-scale metabolic model of an organism or community that the file does not name: 91 reactions and 47 genes.
The model file names no subsystems; reactions are grouped by the subsystem or pathway that their identifiers have in BiGG, VMH, KEGG or MetaCyc, so a group may be only a fragment of its pathway.

1. 4-Hydroxy-L-threonine kinase, EC 2.7.1
   4-Hydroxy-L-threonine + ATP => ADP + H+ + O-Phospho-4-hydroxy-L-threonine  (cytosol)
   Rhea 28787, 28788; MetaNetX MNXR95023

2. O-Phospho-4-hydroxy-L-threonine:2-oxoglutarate aminotransferase, EC 2.6.1.52
   L-Glutamate + 2-Oxo-3-hydroxy-4-phosphobutanoate <=> 2-Oxoglutarate + O-Phospho-4-hydroxy-L-threonine  (cytosol)
   Rhea 16573, 16574; KEGG R05085; MetaNetX MNXR102169

3. Pyridoxine 5'-phosphate synthase
   1-deoxy-D-xylulose 5-phosphate + NAD+ + O-Phospho-4-hydroxy-L-threonine => CO2 + 2 H2O + H+ + NADH + Pyridoxine 5'-phosphate + Phosphate  (cytosol)
   Genes: k141_369945_flag_1_multi_2_0000_len_1680_3
   MetaNetX MNXR102439

4. Pyridoxine 5'-phosphate oxidase, EC 1.4.3.5
   O2 + Pyridoxine 5'-phosphate => Hydrogen peroxide + Pyridoxal 5'-phosphate  (cytosol)
   Rhea 15149, 15150; KEGG R00278; MetaNetX MNXR102438

5. D-alanine transaminase
   D-Alanine + Pyridoxal 5'-phosphate => Pyridoxamine 5'-phosphate + Pyruvate  (cytosol)
   Genes: k141_15330_flag_1_multi_1_0000_len_1984_2
   Rhea 28562, 28563; KEGG R01147; MetaNetX MNXR95697

6. Pyridoxamine 5'-phosphate oxidase, EC 1.4.3.5
   H2O + O2 + Pyridoxamine 5'-phosphate => Hydrogen peroxide + Ammonium + Pyridoxal 5'-phosphate  (cytosol)
   Rhea 15817, 15818; KEGG R00277; MetaNetX MNXR103355

7. Alanine transaminase
   L-Alanine + Pyridoxal 5'-phosphate => Pyridoxamine 5'-phosphate + Pyruvate  (cytosol)
   Genes: k141_15330_flag_1_multi_1_0000_len_1984_2
   Rhea 30023, 30024; MetaNetX MNXR95699

8. 1-deoxy-D-xylulose 5-phosphate synthase, EC 2.2.1.7
   Glyceraldehyde 3-phosphate + H+ + Pyruvate => CO2 + 1-deoxy-D-xylulose 5-phosphate  (cytosol)
   Rhea 12605, 12606; KEGG R05636; MetaNetX MNXR97831

9. 1-deoxy-D-xylulose reductoisomerase, EC 1.1.1.267
   1-deoxy-D-xylulose 5-phosphate + H+ + NADPH => 2-C-methyl-D-erythritol 4-phosphate + NADP+  (cytosol)
   Rhea 13717, 13718; KEGG R05688; MetaNetX MNXR97830

10. 2-C-methyl-D-erythritol 4-phosphate cytidylyltransferase, EC 2.7.7.60
   2-C-methyl-D-erythritol 4-phosphate + CTP + H+ => 4-(cytidine 5'-diphospho)-2-C-methyl-D-erythritol + Diphosphate  (cytosol)
   Rhea 13429, 13430; KEGG R05633; MetaNetX MNXR96807

11. 4-(cytidine 5'-diphospho)-2-C-methyl-D-erythritol kinase, EC 2.7.1.148
   4-(cytidine 5'-diphospho)-2-C-methyl-D-erythritol + ATP => 2-phospho-4-(cytidine 5'-diphospho)-2-C-methyl-D-erythritol + ADP + H+  (cytosol)
   Genes: k141_69375_flag_1_multi_3_0000_len_2495_1
   Rhea 18437, 18438; KEGG R05634; MetaNetX MNXR96558

12. 2-C-methyl-D-erythritol 2,4-cyclodiphosphate synthase, EC 4.6.1.12
   2-phospho-4-(cytidine 5'-diphospho)-2-C-methyl-D-erythritol => 2-C-methyl-D-erythritol 2,4-cyclodiphosphate + CMP  (cytosol)
   Rhea 23864, 23865; KEGG R05637; MetaNetX MNXR101424

13. 2C-methyl-D-erythritol 2,4 cyclodiphosphate dehydratase
   2-C-methyl-D-erythritol 2,4-cyclodiphosphate + NADH => 1-hydroxy-2-methyl-2-(E)-butenyl 4-diphosphate + H2O + NAD+  (cytosol)
   MetaNetX MNXR101448

14. 1-hydroxy-2-methyl-2-(E)-butenyl 4-diphosphate reductase (dmpp), EC 1.17.1.2
   1-hydroxy-2-methyl-2-(E)-butenyl 4-diphosphate + H+ + NADH => Dimethylallyl diphosphate + H2O + NAD+  (cytosol)
   MetaNetX MNXR97524

15. Dimethylallyltranstransferase, EC 2.5.1.1
   Dimethylallyl diphosphate + Isopentenyl diphosphate => Geranyl diphosphate + Diphosphate  (cytosol)
   Genes: k141_264177_flag_1_multi_1_9990_len_3193_1 or k141_70394_flag_1_multi_2_0000_len_1582_3
   Rhea 22408, 22409; KEGG R01658; MetaNetX MNXR97512

16. Geranyltranstransferase, EC 2.5.1.10
   Geranyl diphosphate + Isopentenyl diphosphate => Farnesyl diphosphate + Diphosphate  (cytosol)
   Genes: k141_264177_flag_1_multi_1_9990_len_3193_1 or k141_70394_flag_1_multi_2_0000_len_1582_3
   Rhea 19361, 19362; KEGG R02003; MetaNetX MNXR99634

17. Octaprenyl pyrophosphate synthase, EC 2.5.1.90
   Farnesyl diphosphate + 5 Isopentenyl diphosphate => All-trans-Octaprenyl diphosphate + 5 Diphosphate  (cytosol)
   Genes: k141_264177_flag_1_multi_1_9990_len_3193_1
   Rhea 27798, 27799; KEGG R09248; MetaNetX MNXR102153

18. 1,4-dihydroxy-2-naphthoate octaprenyltransferase
   1,4-Dihydroxy-2-naphthoate + All-trans-Octaprenyl diphosphate => 2-Demethylmenaquinone 8 + CO2 + H+ + Diphosphate  (cytosol)
   MetaNetX MNXR97406

19. S-adenosylmethione:2-demethylmenaquinone methyltransferase
   2-Demethylmenaquinone 8 + S-Adenosyl-L-methionine => S-Adenosyl-L-homocysteine + H+ + Menaquinone 8  (cytosol)
   Genes: k141_146251_flag_1_multi_1_0000_len_2100_2
   MetaNetX MNXR95823

20. L-aspartate oxidase
   L-Aspartate + Menaquinone 8 => H+ + Iminoaspartate + Menaquinol 8  (cytosol)
   Genes: k141_236675_flag_1_multi_2_0000_len_3742_2
   Rhea 29191, 29192; MetaNetX MNXR96092

21. Quinolinate synthase, EC 2.5.1.72
   Dihydroxyacetone phosphate + Iminoaspartate => 2 H2O + Phosphate + Quinolinate  (cytosol)
   Rhea 25888, 25889; KEGG R04292; MetaNetX MNXR103400

22. Nicotinate-nucleotide diphosphorylase (carboxylating), EC 2.4.2.19
   2 H+ + 5-Phospho-alpha-D-ribose 1-diphosphate + Quinolinate => CO2 + Nicotinate D-ribonucleotide + Diphosphate  (cytosol)
   Rhea 12733, 12734; KEGG R03348; MetaNetX MNXR101980

23. Hydroxybenzoate octaprenyltransferase, EC 2.5.1.39
   4-Hydroxybenzoate + All-trans-Octaprenyl diphosphate => 3-Octaprenyl-4-hydroxybenzoate + Diphosphate  (cytosol)
   Genes: k141_166242_flag_1_multi_2_0000_len_2637_3 or k141_370631_flag_1_multi_2_0000_len_2607_1
   Rhea 27782, 27783; KEGG R05615; MetaNetX MNXR100566

24. Octaprenyl-hydroxybenzoate decarboxylase, EC 4.1.1.98
   3-Octaprenyl-4-hydroxybenzoate + H+ => 2-Octaprenylphenol + CO2  (cytosol)
   Genes: k141_173397_flag_1_multi_1_0000_len_1535_1
   Rhea 27778, 27779; KEGG R04986; MetaNetX MNXR102201

25. 2-Octaprenylphenol hydroxylase
   2-Octaprenylphenol + 0.5 O2 => 2-Octaprenyl-6-hydroxyphenol  (cytosol)
   Genes: k141_146251_flag_1_multi_1_0000_len_2100_1
   MetaNetX MNXR102203

26. Undecaprenyl diphosphate synthase, EC 2.5.1.31
   Farnesyl diphosphate + 8 Isopentenyl diphosphate + H+ => 8 Diphosphate + Undecaprenyl diphosphate  (cytosol)
   Genes: k141_168044_flag_1_multi_2_0000_len_2397_4 or k141_339136_flag_1_multi_1_0000_len_2024_3
   MetaNetX MNXR105043

27. 1-hydroxy-2-methyl-2-(E)-butenyl 4-diphosphate reductase (ipdp), EC 1.17.1.2
   1-hydroxy-2-methyl-2-(E)-butenyl 4-diphosphate + H+ + NADH => H2O + Isopentenyl diphosphate + NAD+  (cytosol)
   MetaNetX MNXR100874

28. Thiazole phosphate synthesis
   ATP + L-Cysteine + 1-deoxy-D-xylulose 5-phosphate + L-Tyrosine => 4-Hydroxy-benzyl alcohol + 4-Methyl-5-(2-phosphoethyl)-thiazole + L-Alanine + AMP + CO2 + H2O + H+ + Diphosphate  (cytosol)
   MetaNetX MNXR104858

29. Thiamine-phosphate diphosphorylase, EC 2.5.1.3
   2-Methyl-4-amino-5-hydroxymethylpyrimidine diphosphate + 4-Methyl-5-(2-phosphoethyl)-thiazole + H+ => Diphosphate + Thiamin monophosphate  (cytosol)
   Genes: k141_206655_flag_1_multi_3_0000_len_5850_5
   Rhea 22328, 22329; KEGG R03223; MetaNetX MNXR104908

30. Thiamine-phosphate kinase, EC 2.7.4.16
   ATP + Thiamin monophosphate => ADP + Thiamine diphosphate  (cytosol)
   Rhea 15913, 15914; KEGG R00617; MetaNetX MNXR104907

31. 4-aminobenzoate synthase, EC 4.1.3.38
   4-amino-4-deoxychorismate => 4-Aminobenzoate + H+ + Pyruvate  (cytosol)
   Genes: k141_119543_flag_1_multi_1_0000_len_1514_2
   Rhea 16201, 16202; KEGG R05553; MetaNetX MNXR95436

32. Dihydropteroate synthase, EC 2.5.1.15
   4-Aminobenzoate + 6-hydroxymethyl-dihydropterin pyrophosphate => Dihydropteroate + Diphosphate  (cytosol)
   Genes: k141_206655_flag_1_multi_3_0000_len_5850_1
   Rhea 19949, 19950; KEGG R03067; MetaNetX MNXR140085

33. Dihydrofolate synthase, EC 6.3.2.12, 6.3.2.17
   ATP + Dihydropteroate + L-Glutamate => ADP + 7,8-Dihydrofolate + H+ + Phosphate  (cytosol)
   Rhea 23584, 23585; KEGG R02237; MetaNetX MNXR140043

34. Dihydrofolate reductase, EC 1.5.1.3
   7,8-Dihydrofolate + H+ + NADPH <=> NADP+ + 5,6,7,8-Tetrahydrofolate  (cytosol)
   Genes: k141_262459_flag_1_multi_2_0000_len_3377_5 or k141_55068_flag_1_multi_1_9922_len_4744_6
   Rhea 15009, 15010; KEGG R00939; MetaNetX MNXR97401

35. 4-amino-2-methyl-5-phosphomethylpyrimidine synthetase
   5-amino-1-(5-phospho-D-ribosyl)imidazole + H2O + NAD+ => 4-Amino-2-methyl-5-phosphomethylpyrimidine + 2 Formate + 3 H+ + NADH  (cytosol)
   Genes: k141_309385_flag_1_multi_2_0000_len_2072_1
   MetaNetX MNXR142626

36. Phosphomethylpyrimidine kinase, EC 2.7.4.7
   4-Amino-2-methyl-5-phosphomethylpyrimidine + ATP => 2-Methyl-4-amino-5-hydroxymethylpyrimidine diphosphate + ADP  (cytosol)
   Genes: k141_206655_flag_1_multi_3_0000_len_5850_5
   MetaNetX MNXR143305

37. L-aspartate oxidase
   L-Aspartate + Ubiquinone-8 => H+ + Iminoaspartate + Ubiquinol-8  (cytosol)
   Genes: k141_236675_flag_1_multi_2_0000_len_3742_2
   Rhea 28683, 28684; MetaNetX MNXR96091

38. L-aspartate oxidase, EC 1.5.99
   L-Aspartate + Fumarate => H+ + Iminoaspartate + Succinate  (cytosol)
   Genes: k141_236675_flag_1_multi_2_0000_len_3742_2
   Rhea 30043, 30044; MetaNetX MNXR96093

39. L-aspartate oxidase, EC 1.4.3.16
   L-Aspartate + O2 => Hydrogen peroxide + H+ + Iminoaspartate  (cytosol)
   Genes: k141_236675_flag_1_multi_2_0000_len_3742_2
   Rhea 25876, 25877; KEGG R00481; MetaNetX MNXR96094

40. 3,4-Dihydroxy-2-butanone-4-phosphate synthase, EC 4.1.99.12
   D-Ribulose 5-phosphate => 3,4-dihydroxy-2-butanone 4-phosphate + Formate  (cytosol)
   Genes: k141_211192_flag_1_multi_3_0000_len_2037_1
   KEGG R07281; MetaNetX MNXR97178

41. Riboflavin synthase, EC 2.5.1.78, 2.5.1.9
   4-(1-D-Ribitylamino)-5-aminouracil + 3,4-dihydroxy-2-butanone 4-phosphate => 6,7-Dimethyl-8-(1-D-ribityl)lumazine + 2 H2O + Phosphate  (cytosol)
   Genes: k141_284989_flag_0_multi_2_0000_len_2358_3
   KEGG R04457; MetaNetX MNXR97501

42. Riboflavin synthase, EC 2.5.1.9
   2 6,7-Dimethyl-8-(1-D-ribityl)lumazine => 4-(1-D-Ribitylamino)-5-aminouracil + Riboflavin C17H20N4O6  (cytosol)
   Genes: k141_284989_flag_0_multi_2_0000_len_2358_3
   Rhea 20772, 20773; KEGG R00066; MetaNetX MNXR103430

43. Riboflavin kinase, EC 2.7.1.26
   ATP + Riboflavin C17H20N4O6 => ADP + FMN C17H19N4O9P + H+  (cytosol)
   Genes: k141_55068_flag_1_multi_1_9922_len_4744_7
   Rhea 14357, 14358; KEGG R00549; MetaNetX MNXR103429

44. FMN adenylyltransferase, EC 2.7.7.2
   ATP + FMN C17H19N4O9P + H+ => FAD + Diphosphate  (cytosol)
   Genes: k141_55068_flag_1_multi_1_9922_len_4744_7
   Rhea 17237, 17238; KEGG R00161; MetaNetX MNXR95501

45. FMN reductase, EC 1.5.1.-, 1.5.1.36, 1.5.1.39, 1.5.1.41, 1.5.1.42
   FMN C17H19N4O9P + H+ + NADH => Reduced FMN + NAD+  (cytosol)
   Rhea 21620, 21621; KEGG R05705; MetaNetX MNXR99607

46. Erythrose 4-phosphate dehydrogenase, EC 1.2.1.72
   D-Erythrose 4-phosphate + H2O + NAD+ <=> 4-Phospho-D-erythronate + 2 H+ + NADH  (cytosol)
   Genes: k141_112786_flag_1_multi_2_0000_len_5904_5
   Rhea 12056, 12057; KEGG R01825; MetaNetX MNXR97842

47. Erythronate 4-phosphate (4per) dehydrogenase, EC 1.1.1.290
   4-Phospho-D-erythronate + NAD+ <=> H+ + NADH + 2-Oxo-3-hydroxy-4-phosphobutanoate  (cytosol)
   Rhea 18829, 18830; KEGG R04210; MetaNetX MNXR102495

48. GDP diphosphokinase, EC 2.7.6.5
   ATP + GDP => AMP + H+ + Guanosine 3',5'-bis(diphosphate)  (cytosol)
   Genes: k141_72152_flag_1_multi_2_0000_len_2652_1
   Rhea 28098, 28099; MetaNetX MNXR100088

49. Guanosine-3',5'-bis(diphosphate) 3'-diphosphatase, EC 3.1.7.2
   H2O + Guanosine 3',5'-bis(diphosphate) => GDP + Diphosphate  (cytosol)
   Genes: k141_182342_flag_1_multi_2_3061_len_2745_4 or k141_72152_flag_1_multi_2_0000_len_2652_1
   Rhea 14253, 14254; KEGG R00336; MetaNetX MNXR103109

50. Glutathione oxidoreductase, EC 1.8.1.7
   Oxidized glutathione + H+ + NADPH <=> 2 Reduced glutathione + NADP+  (cytosol)
   Rhea 11740, 11741; KEGG R00115; MetaNetX MNXR100098

51. Formaldehyde glutathione ligase (spontaneous), EC 4.4.1.22
   Formaldehyde + Reduced glutathione <=> Hydroxymethylglutathione  (cytosol)
   Genes: none (spontaneous)
   Rhea 22488, 22489; KEGG R06982; MetaNetX MNXR99239

52. Formaldehyde dehydrogenase, EC 1.1.1.284
   Hydroxymethylglutathione + NAD+ <=> S-Formylglutathione + H+ + NADH  (cytosol)
   Genes: k141_42928_flag_1_multi_2_0000_len_1539_2
   Rhea 19985, 19986; KEGG R06983; MetaNetX MNXR99237

53. S-Formylglutathione hydralase, EC 3.1.2.12
   S-Formylglutathione + H2O => Formate + Reduced glutathione + H+  (cytosol)
   Genes: k141_42928_flag_1_multi_2_0000_len_1539_4
   Rhea 14961, 14962; KEGG R00527; MetaNetX MNXR104357

54. GTP cyclohydrolase I, EC 3.5.4.16
   GTP + H2O => 2-Amino-4-hydroxy-6-(erythro-1,2,3-trihydroxypropyl)dihydropteridine triphosphate + Formate + H+  (cytosol)
   Genes: k141_171989_flag_1_multi_2_0000_len_2890_1
   Rhea 17473, 17474; KEGG R00424; MetaNetX MNXR100453

55. Dihydroneopterin triphosphate pyrophosphatase, EC 3.6.1.67
   2-Amino-4-hydroxy-6-(erythro-1,2,3-trihydroxypropyl)dihydropteridine triphosphate + H2O => Dihydroneopterin monophosphate + H+ + Diphosphate  (cytosol)
   Genes: k141_33848_flag_1_multi_2_0000_len_2654_3 or k141_47626_flag_1_multi_3_0000_len_4489_3
   Rhea 25302, 25303; KEGG R04638; MetaNetX MNXR97680

56. Dihydroneopterin monophosphate dephosphorylase, EC 3.6.1.-
   Dihydroneopterin monophosphate + H2O => Dihydroneopterin + Phosphate  (cytosol)
   Genes: k141_47626_flag_1_multi_3_0000_len_4489_3
   Rhea 25306, 25307; KEGG R04621; MetaNetX MNXR126238

57. Dihydroneopterin aldolase reversible, EC 4.1.2.25
   Dihydroneopterin <=> 6-hydroxymethyl dihydropterin + Glycolaldehyde  (cytosol)
   Genes: k141_145304_flag_1_multi_2_0000_len_7018_5
   Rhea 10540, 10541; KEGG R03504; MetaNetX MNXR125603

58. GTP cyclohydrolase II (25drapp), EC 3.5.4.25
   GTP + 3 H2O => 2,5-Diamino-6-(ribosylamino)-4-(3H)-pyrimidinone 5'-phosphate + Formate + 2 H+ + Diphosphate  (cytosol)
   Rhea 23704, 23705; KEGG R00425; MetaNetX MNXR100455

59. Diaminohydroxyphosphoribosylaminopryrimidine deaminase (25drapp), EC 3.5.4.26
   2,5-Diamino-6-(ribosylamino)-4-(3H)-pyrimidinone 5'-phosphate + H2O + H+ => 5-Amino-6-(5'-phosphoribosylamino)uracil + Ammonium  (cytosol)
   Genes: k141_284989_flag_0_multi_2_0000_len_2358_2
   Rhea 21868, 21869; KEGG R03459; MetaNetX MNXR97435

60. 5-amino-6-(5-phosphoribosylamino)uracil reductase, EC 1.1.1.193
   5-Amino-6-(5'-phosphoribosylamino)uracil + H+ + NADPH => 5-Amino-6-(5'-phosphoribitylamino)uracil + NADP+  (cytosol)
   Genes: k141_284989_flag_0_multi_2_0000_len_2358_2
   Rhea 17845, 17846; KEGG R03458; MetaNetX MNXR95898

61. Pyrimidine phosphatase, EC 3.1.3.-, 3.1.3.104
   5-Amino-6-(5'-phosphoribitylamino)uracil + H2O => 4-(1-D-Ribitylamino)-5-aminouracil + Phosphate  (cytosol)
   Rhea 25197, 25198; KEGG R07280; MetaNetX MNXR96145

62. GTP diphosphokinase, EC 2.7.6.5
   ATP + GTP => AMP + Guanosine 3'-diphosphate 5'-triphosphate + H+  (cytosol)
   Genes: k141_72152_flag_1_multi_2_0000_len_2652_1
   Rhea 22088, 22089; KEGG R00429; MetaNetX MNXR100457

63. Guanosine 3'-diphosphate 5'-triphosphate 3'-diphosphatase, EC 3.1.7.2
   Guanosine 3'-diphosphate 5'-triphosphate + H2O => GTP + Diphosphate  (cytosol)
   Genes: k141_182342_flag_1_multi_2_3061_len_2745_4 or k141_72152_flag_1_multi_2_0000_len_2652_1
   Rhea 33055, 33056; MetaNetX MNXR100094

64. Hydroxyethylthiazole kinase, EC 2.7.1.50
   4-Methyl-5-(2-hydroxyethyl)-thiazole + ATP => 4-Methyl-5-(2-phosphoethyl)-thiazole + ADP + H+  (cytosol)
   Rhea 24212, 24213; KEGG R04448; MetaNetX MNXR100611

65. Hydroxymethylpyrimidine kinase (ATP), EC 2.7.1.49
   4-Amino-5-hydroxymethyl-2-methylpyrimidine + ATP => 4-Amino-2-methyl-5-phosphomethylpyrimidine + ADP + H+  (cytosol)
   Genes: k141_206655_flag_1_multi_3_0000_len_5850_5
   MetaNetX MNXR143164

66. Isochorismate synthase, EC 5.4.4.2
   Chorismate <=> Isochorismate  (cytosol)
   Rhea 18985, 18986; KEGG R01717; MetaNetX MNXR100784

67. 3-methyl-2-oxobutanoate hydroxymethyltransferase, EC 2.1.2.11
   3-Methyl-2-oxobutanoate + H2O + 5,10-Methylenetetrahydrofolate => 2-Dehydropantoate + 5,6,7,8-Tetrahydrofolate  (cytosol)
   Genes: k141_186172_flag_1_multi_2_0000_len_4395_2
   Rhea 11824, 11825; KEGG R01226; MetaNetX MNXR101702

68. 2-dehydropantoate 2-reductase, EC 1.1.1.169
   2-Dehydropantoate + H+ + NADPH => NADP+ + (R)-Pantoate  (cytosol)
   Genes: k141_171355_flag_1_multi_1_0000_len_2421_1
   Rhea 16233, 16234; KEGG R02472; MetaNetX MNXR97779

69. Pantothenate synthase, EC 6.3.2.1
   Beta-Alanine + ATP + (R)-Pantoate => AMP + H+ + (R)-Pantothenate + Diphosphate  (cytosol)
   Rhea 10912, 10913; KEGG R02473; MetaNetX MNXR102345

70. NAD diphosphatase, EC 3.6.1.22, 3.6.1.9
   H2O + NAD+ => AMP + 2 H+ + NMN  (cytosol)
   Genes: k141_149266_flag_1_multi_2_0000_len_1536_1 or k141_220127_flag_1_multi_1_0000_len_3314_2
   Rhea 11800, 11801; KEGG R00103; MetaNetX MNXR101861

71. NAD kinase, EC 2.7.1.23
   ATP + NAD+ => ADP + H+ + NADP+  (cytosol)
   Genes: k141_112579_flag_0_multi_2_0000_len_3146_2
   Rhea 18629, 18630; KEGG R00104; MetaNetX MNXR101882

72. NAD nucleosidase, EC 3.2.2.5, 3.2.2.6, 3.5.1.-
   H2O + NAD+ => ADPribose + H+ + Nicotinamide  (cytosol)
   Rhea 16301, 16302; KEGG R00102; MetaNetX MNXR101888

73. NAD synthase (nh3), EC 6.3.1.5, 6.3.5.1
   ATP + Deamino-NAD+ + Ammonium => AMP + H+ + NAD+ + Diphosphate  (cytosol)
   Rhea 21188, 21189; KEGG R00189; MetaNetX MNXR101897

74. O-succinylbenzoate-CoA synthase, EC 4.2.1.113
   2-Succinyl-6-hydroxy-2,4-cyclohexadiene-1-carboxylate => H2O + O-Succinylbenzoate  (cytosol)
   Rhea 10196, 10197; KEGG R04031; MetaNetX MNXR108605

75. O-succinylbenzoate-CoA ligase, EC 6.2.1.26
   ATP + CoA + O-Succinylbenzoate => AMP + Diphosphate + O-Succinylbenzoyl-CoA  (cytosol)
   Genes: k141_330491_flag_1_multi_2_0000_len_2154_2
   Rhea 17009, 17010; KEGG R04030; MetaNetX MNXR104612

76. Naphthoate synthase, EC 4.1.3.36
   O-Succinylbenzoyl-CoA => CoA + 1,4-Dihydroxy-2-naphthoate  (cytosol)
   Rhea 15525, 15526; KEGG R04150; MetaNetX MNXR102012

77. Tyrosine lyase, EC 4.1.99.19
   S-Adenosyl-L-methionine + NADPH + L-Tyrosine => P-Cresol + 5'-Deoxyadenosine + Dehydroglycine + H+ + L-Methionine + NADP+  (cytosol)
   Genes: k141_215970_flag_1_multi_1_0000_len_1754_1
   Rhea 26361, 26362; MetaNetX MNXR104993

78. 5'-deoxyadenosine nuclosidase
   5'-Deoxyadenosine + H2O => 5'-deoxyribose + Adenine  (cytosol)
   Rhea 29859, 29860; MetaNetX MNXR95069

79. Phosphopantothenoylcysteine decarboxylase, EC 4.1.1.36
   N-((R)-4-Phosphopantothenoyl)-L-cysteine + H+ => CO2 + Pantetheine 4'-phosphate  (cytosol)
   Rhea 16793, 16794; KEGG R03269; MetaNetX MNXR103098

80. Pantetheine-phosphate adenylyltransferase, EC 2.7.7.3
   ATP + H+ + Pantetheine 4'-phosphate => Dephospho-CoA + Diphosphate  (cytosol)
   Rhea 19801, 19802; KEGG R03035; MetaNetX MNXR95892

81. Coproporphyrinogen oxidase (O2 required), EC 1.3.3.3
   Coproporphyrinogen III + 2 H+ + O2 => 2 CO2 + 2 H2O + Protoporphyrinogen IX  (cytosol)
   Genes: k141_246945_flag_1_multi_2_0000_len_1684_1
   Rhea 18257, 18258; KEGG R03220; MetaNetX MNXR96880

82. Protoporphyrinogen oxidase (aerobic), EC 1.3.3.4
   1.5 O2 + Protoporphyrinogen IX => 3 H2O + Protoporphyrin  (cytosol)
   Genes: k141_310128_flag_1_multi_2_0000_len_2589_1
   MetaNetX MNXR103128

83. Ferrochelatase, EC 4.99.1.1
   Fe2+ + Protoporphyrin => 2 H+ + Protoheme  (cytosol)
   Genes: k141_106865_flag_1_multi_1_0000_len_2319_2
   Rhea 22584, 22585; KEGG R00310; MetaNetX MNXR99471

84. Oxygen Independent coproporphyrinogen-III oxidase, EC 1.3.98.3, 1.3.99.22
   2 S-Adenosyl-L-methionine + Coproporphyrinogen III => 2 CO2 + 2 5'-Deoxyadenosine + 2 L-Methionine + Protoporphyrinogen IX  (cytosol)
   Genes: k141_210441_flag_1_multi_2_0000_len_4236_2
   Rhea 15425, 15426; KEGG R06895; MetaNetX MNXR96881

85. Glutamate-1-semialdehyde aminotransferase, EC 5.4.3.8
   L-Glutamate 1-semialdehyde <=> 5-Amino-4-oxopentanoate  (cytosol)
   Rhea 14265, 14266; KEGG R02272; MetaNetX MNXR99850

86. Porphobilinogen synthase, EC 4.2.1.24
   2 5-Amino-4-oxopentanoate => 2 H2O + H+ + Porphobilinogen  (cytosol)
   Genes: k141_145108_flag_1_multi_2_0000_len_5062_4
   Rhea 24064, 24065; KEGG R00036; MetaNetX MNXR103095

87. Hydroxymethylbilane synthase, EC 2.5.1.61, 4.3.1.8
   H2O + 4 Porphobilinogen => Hydroxymethylbilane + 4 Ammonium  (cytosol)
   Genes: k141_286345_flag_1_multi_1_0000_len_2019_2
   Rhea 13185, 13186; KEGG R00084; MetaNetX MNXR100658

88. Uroporphyrinogen-III synthase, EC 4.2.1.75
   Hydroxymethylbilane => H2O + Uroporphyrinogen III  (cytosol)
   Rhea 18965, 18966; KEGG R03165; MetaNetX MNXR105139

89. Uroporphyrinogen decarboxylase (uroporphyrinogen III), EC 4.1.1.37
   4 H+ + Uroporphyrinogen III => 4 CO2 + Coproporphyrinogen III  (cytosol)
   Rhea 19865, 19866; KEGG R03197; MetaNetX MNXR105140

90. Glutamyl-tRNA reductase, EC 1.2.1.70
   L-Glutamyl-tRNA(Glu) + H+ + NADPH => L-Glutamate 1-semialdehyde + NADP+ + TRNA (Glu)  (cytosol)
   KEGG R04109; MetaNetX MNXR100294

91. Glutamyl-tRNA synthetase, EC 6.1.1.17, 6.1.1.24
   ATP + L-Glutamate + TRNA (Glu) => AMP + L-Glutamyl-tRNA(Glu) + Diphosphate  (cytosol)
   Genes: k141_132679_flag_1_multi_1_0000_len_1685_1 or k141_75314_flag_1_multi_2_0000_len_1566_2
   KEGG R05578; MetaNetX MNXR100295

Genes: k141_119543_flag_1_multi_1_0000_len_1514_2, k141_15330_flag_1_multi_1_0000_len_1984_2, k141_146251_flag_1_multi_1_0000_len_2100_2, k141_309385_flag_1_multi_2_0000_len_2072_1, k141_284989_flag_0_multi_2_0000_len_2358_2, k141_236675_flag_1_multi_2_0000_len_3742_2, k141_69375_flag_1_multi_3_0000_len_2495_1, k141_246945_flag_1_multi_2_0000_len_1684_1, k141_210441_flag_1_multi_2_0000_len_4236_2, k141_211192_flag_1_multi_3_0000_len_2037_1, k141_262459_flag_1_multi_2_0000_len_3377_5, k141_55068_flag_1_multi_1_9922_len_4744_6, k141_145304_flag_1_multi_2_0000_len_7018_5, k141_206655_flag_1_multi_3_0000_len_5850_1, k141_264177_flag_1_multi_1_9990_len_3193_1, k141_70394_flag_1_multi_2_0000_len_1582_3, k141_47626_flag_1_multi_3_0000_len_4489_3, k141_33848_flag_1_multi_2_0000_len_2654_3, k141_171355_flag_1_multi_1_0000_len_2421_1, k141_112786_flag_1_multi_2_0000_len_5904_5, k141_42928_flag_1_multi_2_0000_len_1539_2, k141_106865_flag_1_multi_1_0000_len_2319_2, k141_55068_flag_1_multi_1_9922_len_4744_7, k141_72152_flag_1_multi_2_0000_len_2652_1, k141_182342_flag_1_multi_2_3061_len_2745_4, k141_132679_flag_1_multi_1_0000_len_1685_1, k141_75314_flag_1_multi_2_0000_len_1566_2, k141_171989_flag_1_multi_2_0000_len_2890_1, k141_166242_flag_1_multi_2_0000_len_2637_3, k141_370631_flag_1_multi_2_0000_len_2607_1, k141_286345_flag_1_multi_1_0000_len_2019_2, k141_206655_flag_1_multi_3_0000_len_5850_5, k141_186172_flag_1_multi_2_0000_len_4395_2, k141_149266_flag_1_multi_2_0000_len_1536_1, k141_220127_flag_1_multi_1_0000_len_3314_2, k141_112579_flag_0_multi_2_0000_len_3146_2, k141_173397_flag_1_multi_1_0000_len_1535_1, k141_146251_flag_1_multi_1_0000_len_2100_1, k141_369945_flag_1_multi_2_0000_len_1680_3, k141_145108_flag_1_multi_2_0000_len_5062_4, k141_310128_flag_1_multi_2_0000_len_2589_1, k141_284989_flag_0_multi_2_0000_len_2358_3, k141_42928_flag_1_multi_2_0000_len_1539_4, k141_330491_flag_1_multi_2_0000_len_2154_2, k141_215970_flag_1_multi_1_0000_len_1754_1, k141_168044_flag_1_multi_2_0000_len_2397_4, k141_339136_flag_1_multi_1_0000_len_2024_3

Subsystem: Cofactor and Prosthetic Group Biosynthesis